One subsystem of AOryzifermentans (Anna-cell/mimeco), a genome-scale metabolic model of an organism or community that the file does not name: 4 reactions and 1 gene.

- ATP + ACP + Myristic acid → PPi + H+ + AMP + Myristoyl-ACP in the cytosol. myristate-[acyl-carrier-protein] ligase (EC 6.2.1.20), encoded by WP_089179205.1.
- ATP + ACP + ddca → PPi + H+ + AMP + Dodecanoyl-ACP in the cytosol. laurate-[acyl-carrier-protein] ligase (EC 6.2.1.20), encoded by WP_089179205.1.
- ATP + ACP + Decanoate → PPi + H+ + AMP + Decanoyl-ACP in the cytosol. acyl-[acyl-carrier-protein] synthetase  (n-C10:0) (EC 6.2.1.20), encoded by WP_089179205.1.
- ATP + ACP + octanoate → PPi + H+ + AMP + Octanoyl-ACP in the cytosol. acyl-[acyl-carrier-protein] synthetase  (n-C8:0) (EC 6.2.1.20), encoded by WP_089179205.1.

Subsystem: alkane biosynthesis I